One subsystem of ecMycoModel_max (Blanka-Izso/GECKO), a genome-scale metabolic model of Mycobacterium tuberculosis H37Rv: 3 reactions and 2 genes.
The model file names no subsystems; reactions are grouped by the subsystem or pathway that their identifiers have in BiGG, VMH, KEGG or MetaCyc, so a group may be only a fragment of its pathway.

1. Glycyl-tRNA synthetase, EC 6.1.1.14
   ATP + Glycine + TRNA(Gly) + 0.924825 prot_Rv2357c => AMP + Glycyl-tRNA(Gly) + Diphosphate  (cytosol)
   Genes: glyS

2. Selenocysteine synthase, EC 2.9.1.1
   Selenophosphate + L-Seryl-tRNA(Sec) => H+ + Phosphate + L-Selenocysteinyl-tRNA(Sec)  (cytosol)

3. Tyrosyl-tRNA synthetase, EC 6.1.1.1
   ATP + TRNA(Tyr) + L-Tyrosine + 0.285981 prot_Rv1689 => AMP + Diphosphate + L-Tyrosyl-tRNA(Tyr)  (cytosol)
   Genes: tyrS

Subsystem: tRNA charging